AGORA2 Streptococcus agalactiae LMG 15092: Vitamin A metabolism
Organism: Streptococcus agalactiae LMG 15092
4 reactions and 7 genes.

1. Retinol Dehydrogenase (All-Trans), EC 1.1.1.1, 1.1.1.105
   NAD+ + All-trans-Retinol <-> H+ + NADH + All-trans-Retinal  (cytosol)
   Genes: SAG0088_RS114250 or SAG0088_RS114255 or QOR44_RS07990 or SAG0088_RS119915

2. Retinol Isomerase (11-Cis), EC 5.2.1.7
   All-trans-Retinol <-> 11-cis-retinol  (cytosol)
   Genes: tpiA

3. Long-Chain-Alcohol O-Fatty-Acyltransferase, EC 2.3.1.75, 2.3.1.76, 2.3.1.135
   Palmitoyl-CoA (n-C16:0CoA) + 11-cis-retinol <-> 11-Cis-Retinyl-Palmitate + CoA  (cytosol)
   Genes: WP_032455382.1 or SAG0088_RS112665

4. Acyl-CoA:retinol O-acyltransferase
   Acyl coenzyme A + All-trans-Retinol <-> Retinyl Ester + CoA + H+  (cytosol)
   Genes: WP_032455382.1 or SAG0088_RS112665

Genes: WP_032455382.1, SAG0088_RS112665, SAG0088_RS114250, SAG0088_RS114255, QOR44_RS07990, SAG0088_RS119915, tpiA